One subsystem of Gemmata_massiliana (AuReMe/HoloInteract), a genome-scale metabolic model of Gemmata massiliana: 4 reactions and 4 genes.

1. 3-methyl-2-oxobutanoate hydroxymethyltransferase
   a 5,10-methylenetetrahydrofolate + 3-methyl-2-oxobutanoate + H2O <-> 2-dehydropantoate + a tetrahydrofolate  (cytosol)
   Genes: SOIL9_RS40520

2. 2-dehydropantoate 2-reductase
   2-dehydropantoate + NADPH + H+ -> NADP+ + (R)-pantoate  (cytosol)
   Genes: SOIL9_RS33180

3. pantoate-beta-alanine ligase
   β-alanine + (R)-pantoate + ATP -> H+ + (R)-pantothenate + diphosphate + AMP  (cytosol)
   Genes: SOIL9_RS06605

4. type III pantothenate kinase
   (R)-pantothenate + ATP -> H+ + (R)-4'-phosphopantothenate + ADP  (cytosol)
   Genes: SOIL9_RS31380

Subsystem: phosphopantothenate biosynthesis I